Carbon fixation pathways in prokaryotes - Aeromonas salmonicida O23A
KEGG pathway aeo00720
Organism: Aeromonas salmonicida O23A (Prokaryotes > Bacteria > other Gammaproteobacteria > Aeromonas)
Genes are placed on KEGG's reference pathway by orthology. The organism may not use every step.
Class: Metabolism > Energy metabolism

Phosphate acetyltransferase-acetate kinase pathway, acetyl-CoA => acetate (module M00579, complete in this genome)
(1) Acetyl-CoA <=> Acetyl phosphate. Acetyl-CoA + Orthophosphate <=> CoA + Acetyl phosphate (R00230, EC 2.3.1.8). Catalysed by phosphate acetyltransferase: O23A_p2775.
(2) Acetyl phosphate <=> Acetate. ATP + Acetate <=> ADP + Acetyl phosphate (R00315, EC 2.7.2.1). Catalysed by acetate kinase: O23A_p2774, O23A_p4406.

Reductive citrate cycle (Arnon-Buchanan cycle) (module M00173, partly present)
(1) Acetyl-CoA => Pyruvate. 2 Reduced ferredoxin + Acetyl-CoA + CO2 + 2 H+ <=> 2 Oxidized ferredoxin + Pyruvate + CoA (R01196, EC 1.2.7.1). Catalysed by pyruvate-ferredoxin/flavodoxin oxidoreductase: O23A_p0313, O23A_p2076. Alternatively: Pyruvate + CoA + Oxidized flavodoxin <=> Acetyl-CoA + CO2 + Reduced flavodoxin (R10866, EC 1.2.8.1). Catalysed by pyruvate-ferredoxin/flavodoxin oxidoreductase: O23A_p0313, O23A_p2076.
(2) Pyruvate => Phosphoenolpyruvate. ATP + Pyruvate + H2O <=> AMP + Phosphoenolpyruvate + Orthophosphate (R00199, EC 2.7.9.2). Catalysed by pyruvate, water dikinase: O23A_p0909.
(3) Phosphoenolpyruvate => Oxaloacetate. Orthophosphate + Oxaloacetate <=> H2O + Phosphoenolpyruvate + CO2 (R00345, EC 4.1.1.31). Catalysed by phosphoenolpyruvate carboxylase: O23A_p3069.
(4) Oxaloacetate => (S)-Malate. (S)-Malate + NAD+ <=> Oxaloacetate + NADH + H+ (R00342, EC 1.1.1.37). Catalysed by malate dehydrogenase: O23A_p2982.
(5) (S)-Malate <=> Fumarate. (S)-Malate <=> Fumarate + H2O (R01082, EC 4.2.1.2). Catalysed by fumarate hydratase, class I: O23A_p1577; fumarate hydratase, class II: O23A_p0193.
(6) Fumarate <=> Succinate. Quinone + Succinate <=> Hydroquinone + Fumarate (R02164, EC 1.3.5.1). Catalysed by succinate dehydrogenase flavoprotein subunit: O23A_p1644; succinate dehydrogenase iron-sulfur subunit: O23A_p1643; succinate dehydrogenase cytochrome b subunit: O23A_p1646; succinate dehydrogenase membrane anchor subunit: O23A_p1645; succinate dehydrogenase flavoprotein subunit: O23A_p0276; succinate dehydrogenase iron-sulfur subunit: O23A_p0275; succinate dehydrogenase subunit C: O23A_p0274; succinate dehydrogenase subunit D: O23A_p0273.
(7) Succinate => Succinyl-CoA. ATP + Succinate + CoA <=> ADP + Orthophosphate + Succinyl-CoA (R00405, EC 6.2.1.5). Catalysed by succinyl-CoA synthetase alpha subunit: O23A_p1639; succinyl-CoA synthetase beta subunit: O23A_p1640.
(8) Succinyl-CoA => 2-Oxoglutarate. Reaction R01197. No gene is listed for this step.
(9) 2-Oxoglutarate => Isocitrate. Isocitrate + NADP+ <=> 2-Oxoglutarate + CO2 + NADPH + H+ (R00267, EC 1.1.1.42). Catalysed by isocitrate dehydrogenase: O23A_p2212.
(10) Isocitrate => cis-Aconitate. Isocitrate <=> cis-Aconitate + H2O (R01900, EC 4.2.1.3). Catalysed by aconitate hydratase 2 / 2-methylisocitrate dehydratase: O23A_p3205.
(11) cis-Aconitate => Citrate. Citrate <=> cis-Aconitate + H2O (R01325, EC 4.2.1.3). Catalysed by aconitate hydratase 2 / 2-methylisocitrate dehydratase: O23A_p3205.
(12) Citrate => (3S)-Citryl-CoA. Reaction R01322. No gene is listed for this step.
(13) (3S)-Citryl-CoA => Oxaloacetate + Acetyl-CoA. Reaction R00354. No gene is listed for this step.

Further reactions
Acetyl-CoA => Malonyl-CoA. ATP + Acetyl-CoA + HCO3- <=> ADP + Orthophosphate + Malonyl-CoA (R00742, EC 6.4.1.2). Catalysed by acetyl-CoA carboxylase, biotin carboxylase subunit: O23A_p0137; acetyl-CoA carboxylase carboxyl transferase subunit alpha: O23A_p2427; acetyl-CoA carboxylase carboxyl transferase subunit beta: O23A_p0923; acetyl-CoA carboxylase biotin carboxyl carrier protein: O23A_p0138.
Acetoacetyl-CoA => Acetyl-CoA. 2 Acetyl-CoA <=> CoA + Acetoacetyl-CoA (R00238, EC 2.3.1.9). Catalysed by acetyl-CoA C-acetyltransferase: O23A_p1299.
CO2 => Formate. CO2 + Hydrogen <=> Formate (R12754, EC 1.17.98.5). Catalysed by formate dehydrogenase (hydrogenase) / hydrogen-dependent carbon dioxide reductase: O23A_p1108, O23A_p1109.
Formate + Tetrahydrofolate => 10-Formyltetrahydrofolate. Tetrahydrofolate + Formate + ATP <=> ADP + Orthophosphate + 10-Formyltetrahydrofolate (R00943, EC 6.3.4.3). Catalysed by formate--tetrahydrofolate ligase: O23A_p1963.
10-Formyltetrahydrofolate => 5,10-Methenyltetrahydrofolate. 5,10-Methenyltetrahydrofolate + H2O <=> 10-Formyltetrahydrofolate + H+ (R01655, EC 3.5.4.9). Catalysed by methylenetetrahydrofolate dehydrogenase (NADP+) / methenyltetrahydrofolate cyclohydrolase: O23A_p1722.
5,10-Methenyltetrahydrofolate => 5,10-Methylenetetrahydrofolate. 5,10-Methylenetetrahydrofolate + NADP+ <=> 5,10-Methenyltetrahydrofolate + NADPH (R01220, EC 1.5.1.5). Catalysed by methylenetetrahydrofolate dehydrogenase (NADP+) / methenyltetrahydrofolate cyclohydrolase: O23A_p1722.
5,10-Methylenetetrahydrofolate => 5-Methyltetrahydrofolate. 5-Methyltetrahydrofolate + NAD+ <=> 5,10-Methylenetetrahydrofolate + NADH + H+ (R07168, EC 1.5.1.54). Catalysed by methylenetetrahydrofolate reductase (NADH): O23A_p3297.
Acetate => Acetyl-CoA. ATP + Acetate + CoA <=> AMP + Diphosphate + Acetyl-CoA (R00235, EC 6.2.1.1). Catalysed by acetyl-CoA synthetase: O23A_p0140.

Modules complete in this genome
Phosphate acetyltransferase-acetate kinase pathway, acetyl-CoA => acetate (M00579)
